One subsystem of blankName (saracardoso/Metabolic_Models), a genome-scale metabolic model of Homo sapiens: 131 reactions and 7 genes.

reaction | equation | compartment | EC | gene rule | PMID
MAR02780 | CoA + O-acetylcarnitine -> acetyl-CoA + L-carnitine | endoplasmic reticulum | 2.3.1.7 | CRAT | 14598172, 2351134, 6361812, 8132483 Closed in the default model.
MAR02787 | dodecanoylcarnitine [endoplasmic reticulum] + L-carnitine [cytosol] <-> dodecanoylcarnitine [cytosol] + L-carnitine [endoplasmic reticulum] | several | - | SLC22A5 | -
MAR02788 | CoA + dodecanoylcarnitine <-> lauroyl-CoA + L-carnitine | endoplasmic reticulum | 2.3.1.7 | CRAT | -
MAR02789 | L-carnitine [cytosol] + tridecanoylcarnitine [endoplasmic reticulum] <-> L-carnitine [endoplasmic reticulum] + tridecanoylcarnitine [cytosol] | several | - | SLC22A5 | -
MAR02790 | CoA + tridecanoylcarnitine <-> L-carnitine + tridecanoyl-CoA | endoplasmic reticulum | 2.3.1.7 | CRAT | -
MAR02791 | L-carnitine [cytosol] + tetradecanoylcarnitine [endoplasmic reticulum] <-> L-carnitine [endoplasmic reticulum] + tetradecanoylcarnitine [cytosol] | several | - | SLC22A5 | -
MAR02792 | CoA + tetradecanoylcarnitine <-> L-carnitine + myristoyl-CoA | endoplasmic reticulum | 2.3.1.7 | CRAT | -
MAR02793 | L-carnitine [cytosol] + tetradecenoylcarnitine(5) [endoplasmic reticulum] <-> L-carnitine [endoplasmic reticulum] + tetradecenoylcarnitine(5) [cytosol] | several | - | SLC22A5 | -
MAR02794 | (9E)-tetradecenoyl-CoA + L-carnitine <-> CoA + tetradecenoylcarnitine(5) | endoplasmic reticulum | 2.3.1.7 | CRAT | -
MAR02795 | L-carnitine [cytosol] + tetradecenoylcarnitine(7) [endoplasmic reticulum] <-> L-carnitine [endoplasmic reticulum] + tetradecenoylcarnitine(7) [cytosol] | several | - | SLC22A5 | -
MAR02796 | (7Z)-tetradecenoyl-CoA + L-carnitine <-> CoA + tetradecenoylcarnitine(7) | endoplasmic reticulum | 2.3.1.7 | CRAT | -
MAR02797 | L-carnitine [cytosol] + tetradecenoylcarnitine(9) [endoplasmic reticulum] <-> L-carnitine [endoplasmic reticulum] + tetradecenoylcarnitine(9) [cytosol] | several | - | SLC22A5 | -
MAR02798 | 5-tetradecenoyl-CoA + L-carnitine <-> CoA + tetradecenoylcarnitine(9) | endoplasmic reticulum | 2.3.1.7 | CRAT | -
MAR02799 | L-carnitine [cytosol] + pentadecanoylcarnitine [endoplasmic reticulum] <-> L-carnitine [endoplasmic reticulum] + pentadecanoylcarnitine [cytosol] | several | - | SLC22A5 | -
MAR02800 | CoA + pentadecanoylcarnitine <-> L-carnitine + pentadecanoyl-CoA | endoplasmic reticulum | 2.3.1.7 | CRAT | -
MAR02801 | L-carnitine [cytosol] + L-palmitoylcarnitine [endoplasmic reticulum] <-> L-carnitine [endoplasmic reticulum] + L-palmitoylcarnitine [cytosol] | several | - | SLC22A5 | 14598172, 18406340, 6361812, 8132483, 1735445, 1988962, 2351134, 2355017, 7892212, 9399886
MAR02803 | CoA + L-palmitoylcarnitine <-> L-carnitine + palmitoyl-CoA | endoplasmic reticulum | 2.3.1.7 | CRAT | 1735445, 1988962, 2355017, 6361812, 7892212, 7711730
MAR02805 | hexadecenoylcarnitine(9) [endoplasmic reticulum] + L-carnitine [cytosol] <-> hexadecenoylcarnitine(9) [cytosol] + L-carnitine [endoplasmic reticulum] | several | - | SLC22A5 | -
MAR02806 | 7-hexadecenoyl-CoA + L-carnitine <-> CoA + hexadecenoylcarnitine(9) | endoplasmic reticulum | 2.3.1.7 | CRAT | -
MAR02807 | L-carnitine [cytosol] + palmitoleoyl-carnitine [endoplasmic reticulum] <-> L-carnitine [endoplasmic reticulum] + palmitoleoyl-carnitine [cytosol] | several | - | SLC22A5 | 14598172, 18406340, 6361812, 8132483, 1735445, 1988962, 2351134, 2355017, 7892212
MAR02809 | CoA + palmitoleoyl-carnitine <-> L-carnitine + palmitoleoyl-CoA | endoplasmic reticulum | 2.3.1.7 | CRAT | 1735445, 1988962, 2355017, 6361812, 7892212
MAR02811 | heptadecanoylcarnitine [endoplasmic reticulum] + L-carnitine [cytosol] <-> heptadecanoylcarnitine [cytosol] + L-carnitine [endoplasmic reticulum] | several | - | SLC22A5 | -
MAR02812 | CoA + heptadecanoylcarnitine <-> heptadecanoyl-CoA + L-carnitine | endoplasmic reticulum | 2.3.1.7 | CRAT | -
MAR02813 | heptadecenoylcarnitine(7) [endoplasmic reticulum] + L-carnitine [cytosol] <-> heptadecenoylcarnitine(7) [cytosol] + L-carnitine [endoplasmic reticulum] | several | - | SLC22A5 | -
MAR02814 | (10Z)-heptadecenoyl-CoA + L-carnitine <-> CoA + heptadecenoylcarnitine(7) | endoplasmic reticulum | 2.3.1.7 | CRAT | -
MAR02815 | heptadecenoylcarnitine(8) [endoplasmic reticulum] + L-carnitine [cytosol] <-> heptadecenoylcarnitine(8) [cytosol] + L-carnitine [endoplasmic reticulum] | several | - | SLC22A5 | -
MAR02816 | 9-heptadecenoyl-CoA + L-carnitine <-> CoA + heptadecenoylcarnitine(8) | endoplasmic reticulum | 2.3.1.7 | CRAT | -
MAR02817 | L-carnitine [cytosol] + stearoylcarnitine [endoplasmic reticulum] <-> L-carnitine [endoplasmic reticulum] + stearoylcarnitine [cytosol] | several | - | SLC22A5 | -
MAR02819 | CoA + stearoylcarnitine <-> L-carnitine + stearoyl-CoA | endoplasmic reticulum | 2.3.1.7 | CRAT | -
MAR02821 | L-carnitine [cytosol] + octadecenoylcarnitine(5) [endoplasmic reticulum] <-> L-carnitine [endoplasmic reticulum] + octadecenoylcarnitine(5) [cytosol] | several | - | SLC22A5 | -
MAR02822 | (13Z)-octadecenoyl-CoA + L-carnitine <-> CoA + octadecenoylcarnitine(5) | endoplasmic reticulum | 2.3.1.7 | CRAT | -
MAR02823 | L-carnitine [cytosol] + octadecenoylcarnitine(7) [endoplasmic reticulum] <-> L-carnitine [endoplasmic reticulum] + octadecenoylcarnitine(7) [cytosol] | several | - | SLC22A5 | -
MAR02824 | CoA + octadecenoylcarnitine(7) <-> cis-vaccenoyl-CoA + L-carnitine | endoplasmic reticulum | 2.3.1.7 | CRAT | -
MAR02825 | L-carnitine [endoplasmic reticulum] + L-oleoylcarnitine [cytosol] -> L-carnitine [cytosol] + L-oleoylcarnitine [endoplasmic reticulum] | several | - | SLC22A5 | 14598172, 18406340, 6361812, 8132483, 1735445, 1988962, 2351134, 2355017, 7892212
MAR02778 | L-carnitine [cytosol] + O-acetylcarnitine [endoplasmic reticulum] -> L-carnitine [endoplasmic reticulum] + O-acetylcarnitine [cytosol] | several | - | SLC22A5 | 14598172, 18406340, 6361812, 8132483, 1735445, 1988962, 2351134, 2355017, 7892212 Closed in the default model.
MAR02827 | CoA + L-oleoylcarnitine <-> L-carnitine + oleoyl-CoA | endoplasmic reticulum | 2.3.1.7 | CRAT | 1735445, 1988962, 2355017, 6361812, 7892212
MAR02829 | (9E)-octadecenoylcarnitine [cytosol] + L-carnitine [endoplasmic reticulum] -> (9E)-octadecenoylcarnitine [endoplasmic reticulum] + L-carnitine [cytosol] | several | - | SLC22A5 | -
MAR02830 | (9E)-octadecenoylcarnitine + CoA -> (9E)-octadecenoyl-CoA + L-carnitine | endoplasmic reticulum | 2.3.1.7 | CRAT | -
MAR02831 | L-carnitine [cytosol] + octadecenoylcarnitine(11) [endoplasmic reticulum] <-> L-carnitine [endoplasmic reticulum] + octadecenoylcarnitine(11) [cytosol] | several | - | SLC22A5 | -
MAR02832 | (7Z)-octadecenoyl-CoA + L-carnitine <-> CoA + octadecenoylcarnitine(11) | endoplasmic reticulum | 2.3.1.7 | CRAT | -
MAR02833 | (6Z,9Z)-octadecadienoylcarnitine [cytosol] + L-carnitine [endoplasmic reticulum] -> (6Z,9Z)-octadecadienoylcarnitine [endoplasmic reticulum] + L-carnitine [cytosol] | several | - | SLC22A5 | -
MAR02834 | (6Z,9Z)-octadecadienoylcarnitine + CoA -> (6Z,9Z)-octadecadienoyl-CoA + L-carnitine | endoplasmic reticulum | 2.3.1.7 | CRAT | -
MAR02835 | L-carnitine [cytosol] + nonadecanoylcarnitine [endoplasmic reticulum] <-> L-carnitine [endoplasmic reticulum] + nonadecanoylcarnitine [cytosol] | several | - | SLC22A5 | -
MAR02836 | CoA + nonadecanoylcarnitine <-> L-carnitine + nonadecanoyl-CoA | endoplasmic reticulum | 2.3.1.7 | CRAT | -
MAR02837 | eicosanoylcarnitine [endoplasmic reticulum] + L-carnitine [cytosol] <-> eicosanoylcarnitine [cytosol] + L-carnitine [endoplasmic reticulum] | several | - | SLC22A5 | -
MAR02838 | CoA + eicosanoylcarnitine <-> eicosanoyl-CoA + L-carnitine | endoplasmic reticulum | 2.3.1.7 | CRAT | -
MAR02839 | eicosenoylcarnitine(9) [endoplasmic reticulum] + L-carnitine [cytosol] <-> eicosenoylcarnitine(9) [cytosol] + L-carnitine [endoplasmic reticulum] | several | - | SLC22A5 | -
MAR02840 | (11Z)-eicosenoyl-CoA + L-carnitine <-> CoA + eicosenoylcarnitine(9) | endoplasmic reticulum | 2.3.1.7 | CRAT | -
MAR02841 | eicosenoylcarnitine(11) [endoplasmic reticulum] + L-carnitine [cytosol] <-> eicosenoylcarnitine(11) [cytosol] + L-carnitine [endoplasmic reticulum] | several | - | SLC22A5 | -
MAR02842 | 9-eicosenoyl-CoA + L-carnitine <-> CoA + eicosenoylcarnitine(11) | endoplasmic reticulum | 2.3.1.7 | CRAT | -
MAR02843 | eicosenoylcarnitine(7) [endoplasmic reticulum] + L-carnitine [cytosol] <-> eicosenoylcarnitine(7) [cytosol] + L-carnitine [endoplasmic reticulum] | several | - | SLC22A5 | -
MAR02844 | (13Z)-eicosenoyl-CoA + L-carnitine <-> CoA + eicosenoylcarnitine(7) | endoplasmic reticulum | 2.3.1.7 | CRAT | -
MAR02845 | (8Z,11Z)-eicosadienoylcarnitine [cytosol] + L-carnitine [endoplasmic reticulum] <-> (8Z,11Z)-eicosadienoylcarnitine [endoplasmic reticulum] + L-carnitine [cytosol] | several | - | SLC22A5 | -
MAR02846 | (8Z,11Z)-eicosadienoyl-CoA + L-carnitine <-> (8Z,11Z)-eicosadienoylcarnitine + CoA | endoplasmic reticulum | 2.3.1.7 | CRAT | -
MAR02783 | L-carnitine [cytosol] + malonyl-carnitin [endoplasmic reticulum] -> L-carnitine [endoplasmic reticulum] + malonyl-carnitin [cytosol] | several | - | SLC25A20 or SLC25A29 | 14598172, 18406340, 6361812, 8132483, 1735445, 1988962, 2351134, 2355017, 7892212 Closed in the default model.
MAR02847 | (5Z,8Z,11Z)-eicosatrienoylcarnitine [cytosol] + L-carnitine [endoplasmic reticulum] <-> (5Z,8Z,11Z)-eicosatrienoylcarnitine [endoplasmic reticulum] + L-carnitine [cytosol] | several | - | SLC22A5 | -
MAR02848 | (5Z,8Z,11Z)-eicosatrienoyl-CoA + L-carnitine <-> (5Z,8Z,11Z)-eicosatrienoylcarnitine + CoA | endoplasmic reticulum | 2.3.1.7 | CRAT | -
MAR02849 | heneicosanoylcarnitine [endoplasmic reticulum] + L-carnitine [cytosol] <-> heneicosanoylcarnitine [cytosol] + L-carnitine [endoplasmic reticulum] | several | - | SLC22A5 | -
MAR02850 | CoA + heneicosanoylcarnitine <-> heneicosanoyl-CoA + L-carnitine | endoplasmic reticulum | 2.3.1.7 | CRAT | -
MAR02853 | docosenoylcarnitine [endoplasmic reticulum] + L-carnitine [cytosol] <-> docosenoylcarnitine [cytosol] + L-carnitine [endoplasmic reticulum] | several | - | SLC22A5 | -
MAR02854 | (13Z)-docosenoyl-CoA + L-carnitine <-> CoA + docosenoylcarnitine | endoplasmic reticulum | 2.3.1.7 | CRAT | -
MAR02855 | docosenoylcarnitine(11) [endoplasmic reticulum] + L-carnitine [cytosol] <-> docosenoylcarnitine(11) [cytosol] + L-carnitine [endoplasmic reticulum] | several | - | SLC22A5 | -
MAR02856 | (11Z)-docosenoyl-CoA + L-carnitine <-> CoA + docosenoylcarnitine(11) | endoplasmic reticulum | 2.3.1.7 | CRAT | -
MAR02857 | L-carnitine [cytosol] + octadecatrienoylcarnitine [endoplasmic reticulum] <-> L-carnitine [endoplasmic reticulum] + octadecatrienoylcarnitine [cytosol] | several | - | SLC22A5 | -
MAR02859 | CoA + octadecatrienoylcarnitine <-> L-carnitine + linolenoyl-CoA | endoplasmic reticulum | 2.3.1.7 | CRAT | -
MAR02861 | (6Z,9Z,12Z,15Z)-octadecatetraenoylcarnitine [cytosol] + L-carnitine [endoplasmic reticulum] <-> (6Z,9Z,12Z,15Z)-octadecatetraenoylcarnitine [endoplasmic reticulum] + L-carnitine [cytosol] | several | - | SLC22A5 | -
MAR02862 | (6Z,9Z,12Z,15Z)-octadecatetraenoyl-CoA + L-carnitine <-> (6Z,9Z,12Z,15Z)-octadecatetraenoylcarnitine + CoA | endoplasmic reticulum | 2.3.1.7 | CRAT | -
MAR02851 | docosanoylcarnitine [endoplasmic reticulum] + L-carnitine [cytosol] -> docosanoylcarnitine [cytosol] + L-carnitine [endoplasmic reticulum] | several | - | SLC22A5 | - Closed in the default model.
MAR02863 | (8Z,11Z,14Z,17Z)-eicosatetraenoylcarnitine [cytosol] + L-carnitine [endoplasmic reticulum] <-> (8Z,11Z,14Z,17Z)-eicosatetraenoylcarnitine [endoplasmic reticulum] + L-carnitine [cytosol] | several | - | SLC22A5 | -
MAR02864 | (8Z,11Z,14Z,17Z)-eicosatetraenoyl-CoA + L-carnitine <-> (8Z,11Z,14Z,17Z)-eicosatetraenoylcarnitine + CoA | endoplasmic reticulum | 2.3.1.7 | CRAT | -
MAR02867 | (7Z,10Z,13Z,16Z,19Z)-docosapentaenoylcarnitine [cytosol] + L-carnitine [endoplasmic reticulum] <-> (7Z,10Z,13Z,16Z,19Z)-docosapentaenoylcarnitine [endoplasmic reticulum] + L-carnitine [cytosol] | several | - | SLC22A5 | -
MAR02868 | (7Z,10Z,13Z,16Z,19Z)-docosapentaenoyl-CoA + L-carnitine <-> (7Z,10Z,13Z,16Z,19Z)-docosapentaenoylcarnitine + CoA | endoplasmic reticulum | 2.3.1.7 | CRAT | -
MAR02869 | docosahexaenoylcarnitine [endoplasmic reticulum] + L-carnitine [cytosol] <-> docosahexaenoylcarnitine [cytosol] + L-carnitine [endoplasmic reticulum] | several | - | SLC22A5 | -
MAR02865 | (5Z,8Z,11Z,14Z,17Z)-eicosapentaenoylcarnitine [cytosol] + L-carnitine [endoplasmic reticulum] -> (5Z,8Z,11Z,14Z,17Z)-eicosapentaenoylcarnitine [endoplasmic reticulum] + L-carnitine [cytosol] | several | - | SLC22A5 | - Closed in the default model.
MAR02871 | (11Z,14Z,17Z)-eicosatrienoylcarnitine [cytosol] + L-carnitine [endoplasmic reticulum] <-> (11Z,14Z,17Z)-eicosatrienoylcarnitine [endoplasmic reticulum] + L-carnitine [cytosol] | several | - | SLC22A5 | -
MAR02872 | (11Z,14Z,17Z)-eicosatrienoyl-CoA + L-carnitine <-> (11Z,14Z,17Z)-eicosatrienoylcarnitine + CoA | endoplasmic reticulum | 2.3.1.7 | CRAT | -
MAR02873 | 13,16,19-docosatrienoylcarnitine [cytosol] + L-carnitine [endoplasmic reticulum] <-> 13,16,19-docosatrienoylcarnitine [endoplasmic reticulum] + L-carnitine [cytosol] | several | - | SLC22A5 | -
MAR02874 | 13,16,19-docosatrienoyl-CoA + L-carnitine <-> 13,16,19-docosatrienoylcarnitine + CoA | endoplasmic reticulum | 2.3.1.7 | CRAT | -
MAR02875 | 10,13,16,19-docosatetraenoylcarnitine [cytosol] + L-carnitine [endoplasmic reticulum] <-> 10,13,16,19-docosatetraenoylcarnitine [endoplasmic reticulum] + L-carnitine [cytosol] | several | - | SLC22A5 | -
MAR02876 | 10,13,16,19-docosatetraenoyl-CoA + L-carnitine <-> 10,13,16,19-docosatetraenoylcarnitine + CoA | endoplasmic reticulum | 2.3.1.7 | CRAT | -
MAR02878 | 12,15,18,21-tetracosatetraenoylcarnitine [cytosol] + L-carnitine [endoplasmic reticulum] <-> 12,15,18,21-tetracosatetraenoylcarnitine [endoplasmic reticulum] + L-carnitine [cytosol] | several | - | SLC22A5 | -
MAR02879 | 12,15,18,21-tetracosatetraenoyl-CoA + L-carnitine <-> 12,15,18,21-tetracosatetraenoylcarnitine + CoA | endoplasmic reticulum | 2.3.1.7 | CRAT | -
MAR02880 | L-carnitine [cytosol] + linoleic-carnitine [endoplasmic reticulum] <-> L-carnitine [endoplasmic reticulum] + linoleic-carnitine [cytosol] | several | - | SLC22A5 | -
MAR02866 | (5Z,8Z,11Z,14Z,17Z)-eicosapentaenoyl-CoA + L-carnitine -> (5Z,8Z,11Z,14Z,17Z)-eicosapentaenoylcarnitine + CoA | endoplasmic reticulum | 2.3.1.7 | CRAT | - Closed in the default model.
MAR02870 | (4Z,7Z,10Z,13Z,16Z,19Z)-docosahexaenoyl-CoA + L-carnitine <-> CoA + docosahexaenoylcarnitine | endoplasmic reticulum | 2.3.1.7 | CRAT | -
MAR02882 | CoA + linoleic-carnitine <-> L-carnitine + linoleoyl-CoA | endoplasmic reticulum | 2.3.1.7 | CRAT | -
MAR02892 | arachidonyl-carnitine [endoplasmic reticulum] + L-carnitine [cytosol] <-> arachidonyl-carnitine [cytosol] + L-carnitine [endoplasmic reticulum] | several | - | SLC22A5 | -
MAR02894 | arachidonyl-carnitine + CoA <-> arachidonyl-CoA + L-carnitine | endoplasmic reticulum | 2.3.1.7 | CRAT | -
MAR02896 | L-carnitine [cytosol] + ocosatetraenoylcarnitine [endoplasmic reticulum] <-> L-carnitine [endoplasmic reticulum] + ocosatetraenoylcarnitine [cytosol] | several | - | SLC22A5 | -
MAR02897 | (7Z,10Z,13Z,16Z)-docosatetraenoyl-CoA + L-carnitine <-> CoA + ocosatetraenoylcarnitine | endoplasmic reticulum | 2.3.1.7 | CRAT | -
MAR02898 | (4Z,7Z,10Z,13Z,16Z)-docosapentaenoylcarnitine [cytosol] + L-carnitine [endoplasmic reticulum] <-> (4Z,7Z,10Z,13Z,16Z)-docosapentaenoylcarnitine [endoplasmic reticulum] + L-carnitine [cytosol] | several | - | SLC22A5 | -
MAR02899 | (4Z,7Z,10Z,13Z,16Z)-docosapentaenoyl-CoA + L-carnitine <-> (4Z,7Z,10Z,13Z,16Z)-docosapentaenoylcarnitine + CoA | endoplasmic reticulum | 2.3.1.7 | CRAT | -
MAR02884 | gamma-linolenoylcarnitine [endoplasmic reticulum] + L-carnitine [cytosol] -> gamma-linolenoylcarnitine [cytosol] + L-carnitine [endoplasmic reticulum] | several | - | SLC22A5 | - Closed in the default model.
MAR02900 | eicosadienoylcarnitine [endoplasmic reticulum] + L-carnitine [cytosol] <-> eicosadienoylcarnitine [cytosol] + L-carnitine [endoplasmic reticulum] | several | - | SLC22A5 | -
MAR02901 | (11Z,14Z)-eicosadienoyl-CoA + L-carnitine <-> CoA + eicosadienoylcarnitine | endoplasmic reticulum | 2.3.1.7 | CRAT | -
MAR02902 | (13Z,16Z)-docosadienoylcarnitine [cytosol] + L-carnitine [endoplasmic reticulum] <-> (13Z,16Z)-docosadienoylcarnitine [endoplasmic reticulum] + L-carnitine [cytosol] | several | - | SLC22A5 | -
MAR02903 | (13Z,16Z)-docosadienoyl-CoA + L-carnitine <-> (13Z,16Z)-docosadienoylcarnitine + CoA + H+ | endoplasmic reticulum | 2.3.1.7 | CRAT | -
MAR02888 | eicosatrienoylcarnitine [endoplasmic reticulum] + L-carnitine [cytosol] -> eicosatrienoylcarnitine [cytosol] + L-carnitine [endoplasmic reticulum] | several | - | SLC22A5 | - Closed in the default model.
MAR02904 | 10,13,16-docosatrienoylcarnitine [cytosol] + L-carnitine [endoplasmic reticulum] <-> 10,13,16-docosatrienoylcarnitine [endoplasmic reticulum] + L-carnitine [cytosol] | several | - | SLC22A5 | -
MAR02905 | 10,13,16-docosatrienoyl-CoA + L-carnitine <-> 10,13,16-docosatrienoylcarnitine + CoA | endoplasmic reticulum | 2.3.1.7 | CRAT | -
MAR02906 | CoA + tricosanoylcarnitine <-> L-carnitine + tricosanoyl-CoA | cytosol | 2.3.1.21 | CPT1A or CPT1C or CPT1B | -
MAR02907 | L-carnitine [cytosol] + tricosanoylcarnitine [endoplasmic reticulum] <-> L-carnitine [endoplasmic reticulum] + tricosanoylcarnitine [cytosol] | several | - | SLC22A5 | -
MAR02908 | CoA + tricosanoylcarnitine <-> L-carnitine + tricosanoyl-CoA | endoplasmic reticulum | 2.3.1.7 | CRAT | -
MAR02910 | L-carnitine [cytosol] + tetracosanoylcarnitine [endoplasmic reticulum] <-> L-carnitine [endoplasmic reticulum] + tetracosanoylcarnitine [cytosol] | several | - | SLC22A5 | -
MAR02911 | CoA + tetracosanoylcarnitine <-> L-carnitine + tetracosanoyl-CoA | endoplasmic reticulum | 2.3.1.7 | CRAT | -
MAR02913 | (15Z)-tetracosenoylcarnitine [cytosol] + L-carnitine [endoplasmic reticulum] <-> (15Z)-tetracosenoylcarnitine [endoplasmic reticulum] + L-carnitine [cytosol] | several | - | SLC22A5 | -
MAR02914 | (15Z)-tetracosenoyl-CoA + L-carnitine <-> (15Z)-tetracosenoylcarnitine + CoA | endoplasmic reticulum | 2.3.1.7 | CRAT | -
MAR02909 | CoA + tetracosanoylcarnitine <-> L-carnitine + tetracosanoyl-CoA | cytosol | 2.3.1.21 | CPT1A or CPT1C or CPT1B | -
MAR02912 | (15Z)-tetracosenoyl-CoA + L-carnitine <-> (15Z)-tetracosenoylcarnitine + CoA | cytosol | 2.3.1.21 | CPT1A or CPT1C or CPT1B | -
MAR02915 | CoA + hexacosanoylcarnitine <-> hexacosanoyl-CoA + L-carnitine | cytosol | 2.3.1.21 | CPT1A or CPT1C or CPT1B | -
MAR02916 | hexacosanoylcarnitine [endoplasmic reticulum] + L-carnitine [cytosol] <-> hexacosanoylcarnitine [cytosol] + L-carnitine [endoplasmic reticulum] | several | - | SLC22A5 | -
MAR02917 | CoA + hexacosanoylcarnitine <-> hexacosanoyl-CoA + L-carnitine | endoplasmic reticulum | 2.3.1.7 | CRAT | -
MAR02919 | hexacosenoylcarnitine [endoplasmic reticulum] + L-carnitine [cytosol] <-> hexacosenoylcarnitine [cytosol] + L-carnitine [endoplasmic reticulum] | several | - | SLC22A5 | -
MAR02918 | CoA + hexacosenoylcarnitine <-> hexacosenoyl-CoA + L-carnitine | cytosol | 2.3.1.21 | CPT1A or CPT1C or CPT1B | -
MAR02921 | (9Z,12Z,15Z,18Z,21Z)-tetracosapentaenoyl-CoA + L-carnitine <-> (9Z,12Z,15Z,18Z,21Z)-tetracosapentaenoylcarnitine + CoA | cytosol | 2.3.1.21 | CPT1A or CPT1C or CPT1B | -
MAR02922 | (9Z,12Z,15Z,18Z,21Z)-tetracosapentaenoylcarnitine [cytosol] + L-carnitine [endoplasmic reticulum] <-> (9Z,12Z,15Z,18Z,21Z)-tetracosapentaenoylcarnitine [endoplasmic reticulum] + L-carnitine [cytosol] | several | - | SLC22A5 | -
MAR02923 | (9Z,12Z,15Z,18Z,21Z)-tetracosapentaenoyl-CoA + L-carnitine <-> (9Z,12Z,15Z,18Z,21Z)-tetracosapentaenoylcarnitine + CoA | endoplasmic reticulum | 2.3.1.7 | CRAT | -
MAR02924 | (9Z,12Z,15Z,18Z)-tetracosatetraenoyl-CoA + L-carnitine <-> (9Z,12Z,15Z,18Z)-tetracosatetraenoylcarnitine + CoA | cytosol | 2.3.1.21 | CPT1A or CPT1C or CPT1B | -
MAR02925 | (9Z,12Z,15Z,18Z)-tetracosatetraenoylcarnitine [cytosol] + L-carnitine [endoplasmic reticulum] <-> (9Z,12Z,15Z,18Z)-tetracosatetraenoylcarnitine [endoplasmic reticulum] + L-carnitine [cytosol] | several | - | SLC22A5 | -
MAR02926 | (9Z,12Z,15Z,18Z)-tetracosatetraenoyl-CoA + L-carnitine <-> (9Z,12Z,15Z,18Z)-tetracosatetraenoylcarnitine + CoA | endoplasmic reticulum | 2.3.1.7 | CRAT | -
MAR02927 | (6Z,9Z,12Z,15Z,18Z)-tetracosapentaenoyl-CoA + L-carnitine <-> (6Z,9Z,12Z,15Z,18Z)-tetracosapentaenoylcarnitine + CoA | cytosol | 2.3.1.21 | CPT1A or CPT1C or CPT1B | -
MAR02928 | (6Z,9Z,12Z,15Z,18Z)-tetracosapentaenoylcarnitine [cytosol] + L-carnitine [endoplasmic reticulum] <-> (6Z,9Z,12Z,15Z,18Z)-tetracosapentaenoylcarnitine [endoplasmic reticulum] + L-carnitine [cytosol] | several | - | SLC22A5 | -
MAR02929 | (6Z,9Z,12Z,15Z,18Z)-tetracosapentaenoyl-CoA + L-carnitine <-> (6Z,9Z,12Z,15Z,18Z)-tetracosapentaenoylcarnitine + CoA | endoplasmic reticulum | 2.3.1.7 | CRAT | -
MAR02930 | (6Z,9Z,12Z,15Z,18Z,21Z)-tetracosahexaenoyl-CoA + L-carnitine <-> (6Z,9Z,12Z,15Z,18Z,21Z)-tetracosahexaenoylcarnitine + CoA | cytosol | 2.3.1.21 | CPT1A or CPT1C or CPT1B | -
MAR02931 | (6Z,9Z,12Z,15Z,18Z,21Z)-tetracosahexaenoylcarnitine [cytosol] + L-carnitine [endoplasmic reticulum] <-> (6Z,9Z,12Z,15Z,18Z,21Z)-tetracosahexaenoylcarnitine [endoplasmic reticulum] + L-carnitine [cytosol] | several | - | SLC22A5 | -
MAR02932 | (6Z,9Z,12Z,15Z,18Z,21Z)-tetracosahexaenoyl-CoA + L-carnitine <-> (6Z,9Z,12Z,15Z,18Z,21Z)-tetracosahexaenoylcarnitine + CoA | endoplasmic reticulum | 2.3.1.7 | CRAT | -
MAR02920 | CoA + hexacosenoylcarnitine <-> hexacosenoyl-CoA + L-carnitine | endoplasmic reticulum | 2.3.1.7 | CRAT | -
MAR02785 | CoA + malonyl-carnitin -> L-carnitine + malonyl-CoA | endoplasmic reticulum | 2.3.1.7 | CRAT | 1735445, 1988962, 2355017, 6361812, 7892212 Closed in the default model.
MAR02852 | CoA + docosanoylcarnitine -> docosanoyl-CoA + L-carnitine | endoplasmic reticulum | 2.3.1.7 | CRAT | - Closed in the default model.
MAR02886 | CoA + gamma-linolenoylcarnitine -> gamma-linolenoyl-CoA + L-carnitine | endoplasmic reticulum | 2.3.1.7 | CRAT | - Closed in the default model.
MAR02890 | CoA + eicosatrienoylcarnitine -> dihomo-gamma-linolenoyl-CoA + L-carnitine | endoplasmic reticulum | 2.3.1.7 | CRAT | - Closed in the default model.

Subsystem: Carnitine shuttle (endoplasmic reticular)